A KEGG organism pathway
Organism: Streptococcus dysgalactiae subsp. equisimilis 167 (Prokaryotes > Bacteria > Bacilli > Streptococcus)
Derived from the reference map by orthology, which does not show that the pathway is active here.

[Reaction sequence 1]
(1) 5-Phospho-alpha-D-ribose 1-diphosphate + L-Glutamine => 5-Phosphoribosylamine. 5-Phosphoribosylamine + Diphosphate + L-Glutamate <=> L-Glutamine + 5-Phospho-alpha-D-ribose 1-diphosphate + H2O (R01072, EC 2.4.2.14). Catalysed by amidophosphoribosyltransferase: purF (SDSE167_0048).
(2) 5-Phosphoribosylamine => 5'-Phosphoribosylglycinamide. ATP + 5-Phosphoribosylamine + Glycine <=> ADP + Orthophosphate + 5'-Phosphoribosylglycinamide (R04144, EC 6.3.4.13). Catalysed by phosphoribosylamine---glycine ligase: purD (SDSE167_0055).
(3) 5'-Phosphoribosylglycinamide => 5'-Phosphoribosyl-N-formylglycinamide. 10-Formyltetrahydrofolate + 5'-Phosphoribosylglycinamide <=> Tetrahydrofolate + 5'-Phosphoribosyl-N-formylglycinamide (R04325, EC 2.1.2.2). Catalysed by phosphoribosylglycinamide formyltransferase 1: purN (SDSE167_0050).
(4) 5'-Phosphoribosyl-N-formylglycinamide => 2-(Formamido)-N1-(5'-phosphoribosyl)acetamidine. ATP + 5'-Phosphoribosyl-N-formylglycinamide + L-Glutamine + H2O <=> ADP + Orthophosphate + 2-(Formamido)-N1-(5'-phosphoribosyl)acetamidine + L-Glutamate (R04463, EC 6.3.5.3). Catalysed by phosphoribosylformylglycinamidine synthase: SDSE167_0047.
(5) 2-(Formamido)-N1-(5'-phosphoribosyl)acetamidine => Aminoimidazole ribotide. ATP + 2-(Formamido)-N1-(5'-phosphoribosyl)acetamidine <=> ADP + Orthophosphate + Aminoimidazole ribotide (R04208, EC 6.3.3.1). Catalysed by phosphoribosylformylglycinamidine cyclo-ligase: SDSE167_0049.
(6) Aminoimidazole ribotide => 5-Carboxyamino-1-(5-phospho-D-ribosyl)imidazole. ATP + Aminoimidazole ribotide + HCO3- <=> ADP + Orthophosphate + 5-Carboxyamino-1-(5-phospho-D-ribosyl)imidazole (R07404, EC 6.3.4.18). Catalysed by 5-(carboxyamino)imidazole ribonucleotide synthase: SDSE167_0057.
(7) 5-Carboxyamino-1-(5-phospho-D-ribosyl)imidazole <=> 1-(5-Phospho-D-ribosyl)-5-amino-4-imidazolecarboxylate (R07405, EC 5.4.99.18). Catalysed by 5-(carboxyamino)imidazole ribonucleotide mutase: SDSE167_0056.
(8) 1-(5-Phospho-D-ribosyl)-5-amino-4-imidazolecarboxylate <=> 1-(5'-Phosphoribosyl)-5-amino-4-(N-succinocarboxamide)-imidazole. ATP + 1-(5-Phospho-D-ribosyl)-5-amino-4-imidazolecarboxylate + L-Aspartate <=> ADP + Orthophosphate + 1-(5'-Phosphoribosyl)-5-amino-4-(N-succinocarboxamide)-imidazole (R04591, EC 6.3.2.6). Catalysed by phosphoribosylaminoimidazole-succinocarboxamide synthase: purC (SDSE167_0046).
(9) 1-(5'-Phosphoribosyl)-5-amino-4-(N-succinocarboxamide)-imidazole <=> 1-(5'-Phosphoribosyl)-5-amino-4-imidazolecarboxamide. 1-(5'-Phosphoribosyl)-5-amino-4-(N-succinocarboxamide)-imidazole <=> Fumarate + 1-(5'-Phosphoribosyl)-5-amino-4-imidazolecarboxamide (R04559, EC 4.3.2.2). Catalysed by adenylosuccinate lyase: purB (SDSE167_0059).
(10) 1-(5'-Phosphoribosyl)-5-amino-4-imidazolecarboxamide => 1-(5'-Phosphoribosyl)-5-formamido-4-imidazolecarboxamide. 10-Formyltetrahydrofolate + 1-(5'-Phosphoribosyl)-5-amino-4-imidazolecarboxamide <=> Tetrahydrofolate + 1-(5'-Phosphoribosyl)-5-formamido-4-imidazolecarboxamide (R04560, EC 2.1.2.3). Catalysed by phosphoribosylaminoimidazolecarboxamide formyltransferase / IMP cyclohydrolase: purH (SDSE167_0053).
(11) 1-(5'-Phosphoribosyl)-5-formamido-4-imidazolecarboxamide <=> IMP. IMP + H2O <=> 1-(5'-Phosphoribosyl)-5-formamido-4-imidazolecarboxamide (R01127, EC 3.5.4.10). Catalysed by phosphoribosylaminoimidazolecarboxamide formyltransferase / IMP cyclohydrolase: purH.

[Reaction sequence 2]
(1) IMP => Xanthosine 5'-phosphate. IMP + NAD+ + H2O <=> Xanthosine 5'-phosphate + NADH + H+ (R01130, EC 1.1.1.205). Catalysed by IMP dehydrogenase: guaB (SDSE167_2280).
(2) Xanthosine 5'-phosphate => GMP. ATP + Xanthosine 5'-phosphate + Ammonia <=> AMP + Diphosphate + GMP (R01230, EC 6.3.5.2). Catalysed by GMP synthase (glutamine-hydrolysing): guaA (SDSE167_1057). Alternatively: ATP + Xanthosine 5'-phosphate + L-Glutamine + H2O <=> AMP + Diphosphate + GMP + L-Glutamate (R01231, EC 6.3.5.2). Catalysed by GMP synthase (glutamine-hydrolysing): guaA.
(3) GMP <=> GDP. ATP + GMP <=> ADP + GDP (R00332, EC 2.7.4.8). Catalysed by guanylate kinase: gmk (SDSE167_1756).
(4) GDP <=> GTP. ATP + GDP <=> ADP + GTP (R00330, EC 2.7.4.6). Catalysed by nucleoside-diphosphate kinase: ndk (SDSE167_1283).

[Reaction sequence 3]
(1) IMP => N6-(1,2-Dicarboxyethyl)-AMP. GTP + IMP + L-Aspartate <=> GDP + Orthophosphate + N6-(1,2-Dicarboxyethyl)-AMP (R01135, EC 6.3.4.4). Catalysed by adenylosuccinate synthase: purA (SDSE167_0183).
(2) N6-(1,2-Dicarboxyethyl)-AMP => AMP. N6-(1,2-Dicarboxyethyl)-AMP <=> Fumarate + AMP (R01083, EC 4.3.2.2). Catalysed by adenylosuccinate lyase: purB.
(3) AMP <=> ADP. ATP + AMP <=> 2 ADP (R00127, EC 2.7.4.3). Catalysed by adenylate kinase: adk (SDSE167_0095).
(4) ADP <=> ATP. ATP + NDP <=> ADP + Nucleoside triphosphate (R00331, EC 2.7.4.6). Catalysed by nucleoside-diphosphate kinase: ndk.

[Reaction sequence 4]
(1) ADP => dADP. dADP + Thioredoxin disulfide + H2O <=> Thioredoxin + ADP (R02017, EC 1.17.4.1). Catalysed by ribonucleoside-diphosphate reductase alpha chain: nrdE.2 (SDSE167_1522), nrdE1 (SDSE167_0519); ribonucleoside-diphosphate reductase beta chain: nrdF (SDSE167_1524), nrdF1 (SDSE167_0517).
(2) dADP <=> dATP. ATP + dADP <=> ADP + dATP (R01137, EC 2.7.4.6). Catalysed by nucleoside-diphosphate kinase: ndk.
(3) New starting compound: GDP => dGDP. dGDP + Thioredoxin disulfide + H2O <=> GDP + Thioredoxin (R02019, EC 1.17.4.1). Catalysed by ribonucleoside-diphosphate reductase alpha chain: nrdE.2, nrdE1; ribonucleoside-diphosphate reductase beta chain: nrdF, nrdF1.
(4) dGDP <=> dGTP. ATP + dGDP <=> ADP + dGTP (R01857, EC 2.7.4.6). Catalysed by nucleoside-diphosphate kinase: ndk.
(5) New starting compound: CDP => dCDP. dCDP + Thioredoxin disulfide + H2O <=> Thioredoxin + CDP (R02024, EC 1.17.4.1). Catalysed by ribonucleoside-diphosphate reductase alpha chain: nrdE.2, nrdE1; ribonucleoside-diphosphate reductase beta chain: nrdF, nrdF1.
(6) dCDP => dCTP. ATP + dCDP <=> ADP + dCTP (R02326, EC 2.7.4.6). Catalysed by nucleoside-diphosphate kinase: ndk.
(7) New starting compound: UDP => dUDP. dUDP + Thioredoxin disulfide + H2O <=> Thioredoxin + UDP (R02018, EC 1.17.4.1). Catalysed by ribonucleoside-diphosphate reductase alpha chain: nrdE.2, nrdE1; ribonucleoside-diphosphate reductase beta chain: nrdF, nrdF1.
(8) dUDP => dUTP. ATP + dUDP <=> ADP + dUTP (R02331, EC 2.7.4.6). Catalysed by nucleoside-diphosphate kinase: ndk.

[Reaction sequence 5 (genes listed for only part of it)]
(1) AMP => IMP. Reaction R00181. No gene is listed for this step.
(2) IMP => Inosine. IMP + H2O <=> Inosine + Orthophosphate (R01126, EC 3.1.3.5). Catalysed by 5'-nucleotidase: SDSE167_0892.
(3) From the substrate of step 1: AMP => Adenosine. AMP + H2O <=> Adenosine + Orthophosphate (R00183, EC 3.1.3.5). Catalysed by 5'-nucleotidase: SDSE167_0892.
(4) Adenosine => Inosine. Adenosine + H2O <=> Inosine + Ammonia (R01560, EC 3.5.4.4). Catalysed by adenosine deaminase: add (SDSE167_0751).
(5) Inosine <=> Hypoxanthine. Inosine + Orthophosphate <=> Hypoxanthine + alpha-D-Ribose 1-phosphate (R01863, EC 2.4.2.1). Catalysed by purine-nucleoside phosphorylase: punA (SDSE167_1244); purine-nucleoside phosphorylase: deoD (SDSE167_1243).
(6) Hypoxanthine => Xanthine. Reaction R01768 or R01769. No gene is listed for this step.
(7) Xanthine => Urate. Reaction R02103 or R02107. No gene is listed for this step.

[Reaction sequence 6 (genes listed for only part of it)]
(1) GMP => Guanosine. GMP + H2O <=> Guanosine + Orthophosphate (R01227, EC 3.1.3.5). Catalysed by 5'-nucleotidase: SDSE167_0892.
(2) Guanosine <=> Guanine. Guanosine + Orthophosphate <=> Guanine + alpha-D-Ribose 1-phosphate (R02147, EC 2.4.2.1). Catalysed by purine-nucleoside phosphorylase: punA; purine-nucleoside phosphorylase: deoD.
(3) Guanine => Xanthine. Reaction R01676. No gene is listed for this step.
(4) Xanthine => Urate. Reaction R02103 or R02107. No gene is listed for this step.

[Further reactions]
* D-Ribose 5-phosphate => 5-Phospho-alpha-D-ribose 1-diphosphate. ATP + D-Ribose 5-phosphate <=> AMP + 5-Phospho-alpha-D-ribose 1-diphosphate (R01049, EC 2.7.6.1). Catalysed by ribose-phosphate pyrophosphokinase: SDSE167_0982, prs1 (SDSE167_0042).
* 1-(5'-Phosphoribosyl)-5-amino-4-imidazolecarboxamide <=> 5-Amino-4-imidazolecarboxyamide. 1-(5'-Phosphoribosyl)-5-amino-4-imidazolecarboxamide + Diphosphate <=> 5-Amino-4-imidazolecarboxyamide + 5-Phospho-alpha-D-ribose 1-diphosphate (R04378, EC 2.4.2.7). Catalysed by adenine phosphoribosyltransferase: apt (SDSE167_1403).
* Hypoxanthine => IMP. IMP + Diphosphate <=> Hypoxanthine + 5-Phospho-alpha-D-ribose 1-diphosphate (R01132, EC 2.4.2.8). Catalysed by hypoxanthine phosphoribosyltransferase: hpt (SDSE167_0015).
* Adenine <=> Deoxyadenosine. Deoxyadenosine + Orthophosphate <=> Adenine + 2-Deoxy-D-ribose 1-phosphate (R02557, EC 2.4.2.1). Catalysed by purine-nucleoside phosphorylase: punA; purine-nucleoside phosphorylase: deoD.
* dAMP <=> dADP. ATP + dAMP <=> ADP + dADP (R01547, EC 2.7.4.3). Catalysed by adenylate kinase: adk.
* dAMP <=> Deoxyadenosine. dAMP + H2O <=> Deoxyadenosine + Orthophosphate (R02088, EC 3.1.3.5). Catalysed by 5'-nucleotidase: SDSE167_0892.
* Deoxyadenosine => Deoxyinosine. Deoxyadenosine + H2O <=> Deoxyinosine + Ammonia (R02556, EC 3.5.4.4). Catalysed by adenosine deaminase: add.
* Deoxyinosine <=> Hypoxanthine. Deoxyinosine + Orthophosphate <=> Hypoxanthine + 2-Deoxy-D-ribose 1-phosphate (R02748, EC 2.4.2.1). Catalysed by purine-nucleoside phosphorylase: punA; purine-nucleoside phosphorylase: deoD.
* AMP <=> Adenine. AMP + Diphosphate <=> Adenine + 5-Phospho-alpha-D-ribose 1-diphosphate (R00190, EC 2.4.2.7). Catalysed by adenine phosphoribosyltransferase: apt.
* Adenosine <=> Adenine. Adenosine + Orthophosphate <=> Adenine + alpha-D-Ribose 1-phosphate (R01561, EC 2.4.2.1). Catalysed by purine-nucleoside phosphorylase: punA; purine-nucleoside phosphorylase: deoD.
* Xanthine => Xanthosine 5'-phosphate. Xanthosine 5'-phosphate + Diphosphate <=> Xanthine + 5-Phospho-alpha-D-ribose 1-diphosphate (R02142, EC 2.4.2.22, 2.4.2.8). Catalysed by hypoxanthine phosphoribosyltransferase: hpt; xanthine phosphoribosyltransferase: xpt (SDSE167_0994).
* Xanthosine 5'-phosphate => Xanthosine. Xanthosine 5'-phosphate + H2O <=> Xanthosine + Orthophosphate (R02719, EC 3.1.3.5). Catalysed by 5'-nucleotidase: SDSE167_0892.
* Xanthosine <=> Xanthine. Xanthosine + Orthophosphate <=> Xanthine + alpha-D-Ribose 1-phosphate (R02297, EC 2.4.2.1). Catalysed by purine-nucleoside phosphorylase: punA; purine-nucleoside phosphorylase: deoD.
* Carbamoyl phosphate => HCO3- + Ammonia. ATP + Ammonia + HCO3- <=> ADP + Carbamoyl phosphate + H2O (R00150, EC 2.7.2.2). Catalysed by carbamate kinase: arcC (SDSE167_1649).
* ATP => dATP. ATP + Formate <=> dATP + CO2 + H2O (R11634, EC 1.1.98.6). Catalysed by ribonucleoside-triphosphate reductase (formate): nrdD (SDSE167_2180).
* GMP => IMP. IMP + Ammonia + NADP+ <=> GMP + NADPH + H+ (R01134, EC 1.7.1.7). Catalysed by GMP reductase: guaC (SDSE167_0993).
* Guanine => GMP. GMP + Diphosphate <=> Guanine + 5-Phospho-alpha-D-ribose 1-diphosphate (R01229, EC 2.4.2.22, 2.4.2.8). Catalysed by hypoxanthine phosphoribosyltransferase: hpt; xanthine phosphoribosyltransferase: xpt.
* dGTP => dGMP. dGTP + H2O <=> dGMP + Diphosphate (R01855, EC 3.6.1.-). Catalysed by XTP/dITP diphosphohydrolase: SDSE167_0450.
* dGMP <=> Deoxyguanosine. dGMP + H2O <=> Deoxyguanosine + Orthophosphate (R01968, EC 3.1.3.5). Catalysed by 5'-nucleotidase: SDSE167_0892.
* dGMP <=> dGDP. ATP + dGMP <=> ADP + dGDP (R02090, EC 2.7.4.8). Catalysed by guanylate kinase: gmk.
* N6-Succino-2-amino-2'-deoxyadenylate => dZMP. N6-Succino-2-amino-2'-deoxyadenylate <=> dZMP + Fumarate (R12851, EC 4.3.2.2). Catalysed by adenylosuccinate lyase: purB.
* dZMP => dZDP. dZMP + ATP <=> dZDP + ADP (R12852, EC 2.7.4.8). Catalysed by guanylate kinase: gmk.
* dZDP => dZTP. dZDP + ATP <=> dZTP + ADP (R12853, EC 2.7.4.6). Catalysed by nucleoside-diphosphate kinase: ndk.
* Deoxyguanosine <=> Guanine. Deoxyguanosine + Orthophosphate <=> Guanine + 2-Deoxy-D-ribose 1-phosphate (R01969, EC 2.4.2.1). Catalysed by purine-nucleoside phosphorylase: punA; purine-nucleoside phosphorylase: deoD.
* GTP => Guanosine 3'-diphosphate 5'-triphosphate. ATP + GTP <=> AMP + Guanosine 3'-diphosphate 5'-triphosphate (R00429, EC 2.7.6.5). Catalysed by GTP diphosphokinase / guanosine-3',5'-bis(diphosphate) 3'-diphosphatase: SDSE167_0238; GTP pyrophosphokinase: SDSE167_0893, SDSE167_0984.
* Guanosine 3',5'-bis(diphosphate) <=> GDP. Guanosine 3',5'-bis(diphosphate) + H2O <=> GDP + Diphosphate (R00336, EC 3.1.7.2). Catalysed by GTP diphosphokinase / guanosine-3',5'-bis(diphosphate) 3'-diphosphatase: SDSE167_0238.
* GTP => dGTP. GTP + Formate <=> dGTP + CO2 + H2O (R11633, EC 1.1.98.6). Catalysed by ribonucleoside-triphosphate reductase (formate): nrdD.
* IDP <=> ITP. ATP + IDP <=> ADP + ITP (R00722, EC 2.7.4.6). Catalysed by nucleoside-diphosphate kinase: ndk.
* ITP => IMP. ITP + H2O <=> IMP + Diphosphate (R00720, EC 3.6.1.66). Catalysed by XTP/dITP diphosphohydrolase: SDSE167_0450.
* ADP-ribose => D-Ribose 5-phosphate. ADP-ribose + H2O <=> AMP + D-Ribose 5-phosphate (R01054, EC 3.6.1.13, 3.6.1.-). Catalysed by ADP-ribose diphosphatase: SDSE167_0531.
* alpha-D-Ribose 1-phosphate <=> D-Ribose 5-phosphate (R01057, EC 5.4.2.2, 5.4.2.7). Catalysed by phosphoglucomutase: SDSE167_1599, pgmA (SDSE167_1148); phosphopentomutase: deoB (SDSE167_1246).
* XTP => Xanthosine 5'-phosphate. XTP + H2O <=> Xanthosine 5'-phosphate + Diphosphate (R02720, EC 3.6.1.66). Catalysed by XTP/dITP diphosphohydrolase: SDSE167_0450.
* dIDP <=> dITP. ATP + dIDP <=> ADP + dITP (R03530, EC 2.7.4.6). Catalysed by nucleoside-diphosphate kinase: ndk.
* dITP => 2'-Deoxyinosine 5'-phosphate. dITP + H2O <=> 2'-Deoxyinosine 5'-phosphate + Diphosphate (R03531, EC 3.6.1.66). Catalysed by XTP/dITP diphosphohydrolase: SDSE167_0450.

Name of this pathway: Purine metabolism - Streptococcus dysgalactiae subsp. equisimilis 167
KEGG pathway sdq00230
Class: Metabolism > Nucleotide metabolism

[Modules complete in this genome]
* De novo purine biosynthesis, PRPP + glutamine => IMP (M00048)
* Adenine ribonucleotide biosynthesis, IMP => ADP,ATP (M00049)
* Guanine ribonucleotide biosynthesis, IMP => GDP,GTP (M00050)
* Deoxyribonucleotide biosynthesis, ADP/GDP/CDP/UDP => dATP/dGTP/dCTP/dUTP (M00053)
* PRPP biosynthesis, ribose-5P => PRPP (M00005)
